Phenylalanine, tyrosine and tryptophan biosynthesis in Bifidobacterium margollesii
Subsystem of 2020964.0 (lanl/friendlyNets), a genome-scale metabolic model of Bifidobacterium margollesii. It holds 18 reactions and 15 genes.
The model file names no subsystems; reactions are grouped by the subsystem or pathway that their identifiers have in BiGG, VMH, KEGG or MetaCyc, so a group may be only a fragment of its pathway.

reaction | equation | compartment | EC | gene rule | PMID
rxn00526_c0: L-arogenate:NADP+ oxidoreductase | Pretyrosine + NADP → L-Tyrosine + NADPH + CO2 | cytosol | 1.3.1.78, 1.3.1.79 | WP_101617410.1 | -
rxn01739_c0: ATP:shikimate 3-phosphotransferase | Shikimate + ATP → 3-phosphoshikimate + ADP + H+ | cytosol | 2.7.1.71 | WP_101617911.1 | -
rxn02476_c0: Phosphoenolpyruvate:3-phosphoshikimate 5-O-(1-carboxyvinyl)-transferase | Phosphoenolpyruvate + 3-phosphoshikimate ⇌ Phosphate + 5-O--1-Carboxyvinyl-3-phosphoshikimate | cytosol | 2.5.1.19 | WP_101618199.1 | -
rxn01255_c0: 5-O-(1-Carboxyvinyl)-3-phosphoshikimate phosphate-lyase (chorismate-forming) | 5-O--1-Carboxyvinyl-3-phosphoshikimate → Phosphate + Chorismate | cytosol | 4.2.3.5 | WP_101617953.1 | -
rxn00727_c0: Chorismate pyruvate-lyase (amino-accepting) | L-Glutamine + Chorismate → Anthranilate + Pyruvate + L-Glutamate + H+ | cytosol | 4.1.3.27 | WP_101618312.1 and WP_101616281.1 | -
rxn00791_c0: N-(5-Phospho-D-ribosyl)anthranilate:pyrophosphate phosphoribosyl-transferase | Anthranilate + PRPP → N-5-phosphoribosyl-anthranilate + PPi + H+ | cytosol | 2.4.2.18 | WP_101617352.1 | -
rxn01256_c0: Chorismate pyruvatemutase | Chorismate → Prephenate | cytosol | 5.4.99.5 | WP_101617412.1 or WP_243390249.1 | -
rxn01268_c0: Prephenate:NAD+ oxidoreductase(decarboxylating) | Prephenate + NAD → p-hydroxyphenylpyruvate + NADH + CO2 | cytosol | 1.3.1.12 | WP_101618199.1 | -
rxn01000_c0: prephenate hydro-lyase (decarboxylating; phenylpyruvate-forming) | H+ + Prephenate → Phenylpyruvate + H2O + CO2 | cytosol | 4.2.1.51, 4.2.1.91 | WP_243390249.1 or WP_101617412.1 | -
rxn00726_c0: chorismate pyruvate-lyase (amino-accepting; anthranilate-forming) | NH3 + Chorismate → H2O + Pyruvate + H+ + Anthranilate | cytosol | 4.1.3.27 | WP_101618312.1 and WP_101616281.1 | -
rxn01740_c0: Shikimate:NADP+ 3-oxidoreductase | NADP + Shikimate ⇌ 3-Dehydroshikimate + NADPH + H+ | cytosol | 1.1.1.25, 1.1.1.282 | WP_101616642.1 | -
rxn01332_c0: Phosphoenolpyruvate:D-erythrose-4-phosphate C-(1-carboxyvinyl)transferase (phosphate hydrolysing, 2-carboxy-2-oxoethyl-forming) | H2O + Phosphoenolpyruvate + D-Erythrose4-phosphate → Phosphate + DAHP | cytosol | 2.5.1.54, 4.1.2.15 | WP_101614496.1 or WP_243390191.1 | -
rxn02212_c0: 2-Dehydro-3-deoxy-D-arabino-heptonate 7-phosphate phosphate-lyase (cyclyzing) | DAHP → 5-Dehydroquinate + Phosphate | cytosol | 4.2.3.4 | WP_101617911.1 | -
rxn02213_c0: 3-Dehydroquinate hydro-lyase | 5-Dehydroquinate → H2O + 3-Dehydroshikimate | cytosol | 4.2.1.10 | WP_101617909.1 | -
rxn02507_c0: 1-(2-Carboxyphenylamino)-1-deoxy-D-ribulose-5-phosphate carboxy-lyase(cyclizing) | 1-(2-carboxyphenylamino)-1-deoxyribulose 5-phosphate + H+ → H2O + CO2 + Indoleglycerol phosphate | cytosol | 4.1.1.48 | WP_101618292.1 | -
rxn01682_c0: (1S,2R)-1-C-(indol-3-yl)glycerol 3-phosphate D-glyceraldehyde-3-phosphate-lyase | Indoleglycerol phosphate ⇌ Glyceraldehyde3-phosphate + indol | cytosol | 4.1.2.8, 4.2.1.20 | WP_101618292.1 and WP_101618291.1 | -
rxn00474_c0: L-serine hydro-lyase (adding indole; L-tryptophan-forming) | L-Serine + indol → L-Tryptophan + H2O | cytosol | 4.2.1.122, 4.2.1.20 | WP_101618292.1 and WP_101618291.1 | -
rxn00525_c0: L-arogenate:NAD+ oxidoreductase | NAD + Pretyrosine → NADH + CO2 + L-Tyrosine | cytosol | 1.3.1.43, 1.3.1.79 | WP_101617410.1 | -